Pathway: Biosynthesis of amino acids - Streptomyces mobaraensis
KEGG pathway smob01230
Organism: Streptomyces mobaraensis (Prokaryotes > Bacteria > Actinomycetota > Streptomyces)
Genes are placed on KEGG's reference pathway by orthology. The organism may not use every step.
Only part of this genome's gene assignments is listed here.
Class: Pathway map

This map presents a modular architecture of the biosynthesis pathways of twenty amino acids, which may be viewed as consisting of the core part and its extensions. The core part is the KEGG module for conversion of three-carbon compounds from glyceraldehyde-3P to pyruvate, together with the pathways around serine and glycine. This KEGG module is the most conserved one in the KEGG MODULE database and is found in almost all the completely sequenced genomes. The extensions are the pathways containing the reaction modules RM001, RM033, RM032, and RM002 for biosynthesis of branched-chain amino acids (left) and basic amino acids (bottom), and the pathways for biosynthesis of histidine and aromatic amino acids (top right). It is interesting to note that the so-called essential amino acids that cannot be synthesized in human and other organisms generally appear in these extensions. Furthermore, the bottom extension of basic amino acids appears to be most divergent containing multiple pathways for lysine biosynthesis and multiple gene sets for arginine biosynthesis.

## Valine/isoleucine biosynthesis, pyruvate => valine / 2-oxobutanoate => isoleucine (module M00019, complete in this genome)
(1) Pyruvate => (S)-2-Acetolactate. (S)-2-Acetolactate + CO2 <=> 2 Pyruvate (R00226, EC 2.2.1.6). Catalysed by acetolactate synthase I/II/III large subunit: J7W19_17095, J7W19_23015; acetolactate synthase I/III small subunit: ilvN (J7W19_23020).
(2) (S)-2-Acetolactate <=> 3-Hydroxy-3-methyl-2-oxobutanoic acid (R05071, EC 1.1.1.86). Catalysed by ketol-acid reductoisomerase: ilvC (J7W19_23025), J7W19_30320.
(3) 3-Hydroxy-3-methyl-2-oxobutanoic acid => (R)-2,3-Dihydroxy-3-methylbutanoate. (R)-2,3-Dihydroxy-3-methylbutanoate + NADP+ <=> 3-Hydroxy-3-methyl-2-oxobutanoic acid + NADPH + H+ (R04440, EC 1.1.1.86). Catalysed by ketol-acid reductoisomerase: ilvC, J7W19_30320.
* Alternative to steps 2-3: (S)-2-Acetolactate => (R)-2,3-Dihydroxy-3-methylbutanoate. (R)-2,3-Dihydroxy-3-methylbutanoate + NADP+ <=> (S)-2-Acetolactate + NADPH + H+ (R04439, EC 1.1.1.86). Catalysed by ketol-acid reductoisomerase: ilvC, J7W19_30320.
(4) (R)-2,3-Dihydroxy-3-methylbutanoate => 3-Methyl-2-oxobutanoic acid. (R)-2,3-Dihydroxy-3-methylbutanoate <=> 3-Methyl-2-oxobutanoic acid + H2O (R04441, EC 4.2.1.9). Catalysed by dihydroxy-acid dehydratase: ilvD (J7W19_18250).
(5) 3-Methyl-2-oxobutanoic acid <=> L-Valine. L-Valine + 2-Oxoglutarate <=> 3-Methyl-2-oxobutanoic acid + L-Glutamate (R01214, EC 2.6.1.42). Catalysed by branched-chain amino acid aminotransferase: J7W19_01950, J7W19_05225, J7W19_23155.
(6) New starting compound: 2-Oxobutanoate => (S)-2-Aceto-2-hydroxybutanoate. Pyruvate + 2-Oxobutanoate <=> (S)-2-Aceto-2-hydroxybutanoate + CO2 (R08648, EC 2.2.1.6). Catalysed by acetolactate synthase I/II/III large subunit: J7W19_17095, J7W19_23015; acetolactate synthase I/III small subunit: ilvN.
(7) (S)-2-Aceto-2-hydroxybutanoate <=> (R)-3-Hydroxy-3-methyl-2-oxopentanoate (R05069, EC 1.1.1.86). Catalysed by ketol-acid reductoisomerase: ilvC, J7W19_30320.
(8) (R)-3-Hydroxy-3-methyl-2-oxopentanoate => (R)-2,3-Dihydroxy-3-methylpentanoate. (R)-2,3-Dihydroxy-3-methylpentanoate + NADP+ <=> (R)-3-Hydroxy-3-methyl-2-oxopentanoate + NADPH + H+ (R05068, EC 1.1.1.86). Catalysed by ketol-acid reductoisomerase: ilvC, J7W19_30320.
(9) (R)-2,3-Dihydroxy-3-methylpentanoate => (S)-3-Methyl-2-oxopentanoic acid. (R)-2,3-Dihydroxy-3-methylpentanoate <=> (S)-3-Methyl-2-oxopentanoic acid + H2O (R05070, EC 4.2.1.9). Catalysed by dihydroxy-acid dehydratase: ilvD.
(10) (S)-3-Methyl-2-oxopentanoic acid <=> L-Isoleucine. L-Isoleucine + 2-Oxoglutarate <=> (S)-3-Methyl-2-oxopentanoic acid + L-Glutamate (R02199, EC 2.6.1.42). Catalysed by branched-chain amino acid aminotransferase: J7W19_01950, J7W19_05225, J7W19_23155.

## Lysine biosynthesis, succinyl-DAP pathway, aspartate => lysine (module M00016, complete in this genome)
(1) L-Aspartate => 4-Phospho-L-aspartate. ATP + L-Aspartate <=> ADP + 4-Phospho-L-aspartate (R00480, EC 2.7.2.4). Catalysed by aspartate kinase: J7W19_17160.
(2) 4-Phospho-L-aspartate => L-Aspartate 4-semialdehyde. L-Aspartate 4-semialdehyde + Orthophosphate + NADP+ <=> 4-Phospho-L-aspartate + NADPH + H+ (R02291, EC 1.2.1.11). Catalysed by aspartate-semialdehyde dehydrogenase: J7W19_10825.
(3) L-Aspartate 4-semialdehyde => (2S,4S)-4-Hydroxy-2,3,4,5-tetrahydrodipicolinate. L-Aspartate 4-semialdehyde + Pyruvate <=> (2S,4S)-4-Hydroxy-2,3,4,5-tetrahydrodipicolinate + H2O (R10147, EC 4.3.3.7). Catalysed by 4-hydroxy-tetrahydrodipicolinate synthase: dapA (J7W19_07365), dapA (J7W19_24030), J7W19_27015.
(4) (2S,4S)-4-Hydroxy-2,3,4,5-tetrahydrodipicolinate => 2,3,4,5-Tetrahydrodipicolinate. 2,3,4,5-Tetrahydrodipicolinate + NAD+ + H2O <=> (2S,4S)-4-Hydroxy-2,3,4,5-tetrahydrodipicolinate + NADH + H+ (R04198, EC 1.17.1.8). Catalysed by 4-hydroxy-tetrahydrodipicolinate reductase: J7W19_24015. Alternatively: 2,3,4,5-Tetrahydrodipicolinate + NADP+ + H2O <=> (2S,4S)-4-Hydroxy-2,3,4,5-tetrahydrodipicolinate + NADPH + H+ (R04199, EC 1.17.1.8). Catalysed by 4-hydroxy-tetrahydrodipicolinate reductase: J7W19_24015.
(5) 2,3,4,5-Tetrahydrodipicolinate => N-Succinyl-2-L-amino-6-oxoheptanedioate. Succinyl-CoA + 2,3,4,5-Tetrahydrodipicolinate + H2O <=> CoA + N-Succinyl-2-L-amino-6-oxoheptanedioate (R04365, EC 2.3.1.117). Catalysed by 2,3,4,5-tetrahydropyridine-2,6-dicarboxylate N-succinyltransferase: dapD (J7W19_07370).
(6) N-Succinyl-2-L-amino-6-oxoheptanedioate => N-Succinyl-LL-2,6-diaminoheptanedioate. N-Succinyl-LL-2,6-diaminoheptanedioate + 2-Oxoglutarate <=> N-Succinyl-2-L-amino-6-oxoheptanedioate + L-Glutamate (R04475, EC 2.6.1.17). Catalysed by acetylornithine/N-succinyldiaminopimelate aminotransferase: J7W19_01320, J7W19_05485; N-succinyldiaminopimelate aminotransferase: J7W19_15275.
(7) N-Succinyl-LL-2,6-diaminoheptanedioate => LL-2,6-Diaminoheptanedioate. N-Succinyl-LL-2,6-diaminoheptanedioate + H2O <=> Succinate + LL-2,6-Diaminoheptanedioate (R02734, EC 3.5.1.18). Catalysed by succinyl-diaminopimelate desuccinylase: J7W19_21120.
(8) LL-2,6-Diaminoheptanedioate <=> meso-2,6-Diaminoheptanedioate (R02735, EC 5.1.1.7). Catalysed by diaminopimelate epimerase: J7W19_24245, dapF (J7W19_27280).
(9) meso-2,6-Diaminoheptanedioate => L-Lysine. meso-2,6-Diaminoheptanedioate <=> L-Lysine + CO2 (R00451, EC 4.1.1.20). Catalysed by diaminopimelate decarboxylase: J7W19_12495, lysA (J7W19_22170), lysA (J7W19_25505), J7W19_30330, J7W19_32105.

## Histidine biosynthesis, PRPP => histidine (module M00026, complete in this genome)
(1) 5-Phospho-alpha-D-ribose 1-diphosphate => 1-(5-Phospho-D-ribosyl)-ATP. 1-(5-Phospho-D-ribosyl)-ATP + Diphosphate <=> ATP + 5-Phospho-alpha-D-ribose 1-diphosphate (R01071, EC 2.4.2.17). Catalysed by ATP phosphoribosyltransferase: J7W19_04735.
(2) 1-(5-Phospho-D-ribosyl)-ATP => Phosphoribosyl-AMP. 1-(5-Phospho-D-ribosyl)-ATP + H2O <=> Phosphoribosyl-AMP + Diphosphate (R04035, EC 3.6.1.31). Catalysed by phosphoribosyl-ATP pyrophosphohydrolase: J7W19_04740.
(3) Phosphoribosyl-AMP => 5-(5-Phospho-D-ribosylaminoformimino)-1-(5-phosphoribosyl)-imidazole-4-carboxamide. Phosphoribosyl-AMP + H2O <=> 5-(5-Phospho-D-ribosylaminoformimino)-1-(5-phosphoribosyl)-imidazole-4-carboxamide (R04037, EC 3.5.4.19). Catalysed by phosphoribosyl-AMP cyclohydrolase: hisI (J7W19_07940).
(4) 5-(5-Phospho-D-ribosylaminoformimino)-1-(5-phosphoribosyl)-imidazole-4-carboxamide <=> N-(5'-Phospho-D-1'-ribulosylformimino)-5-amino-1-(5''-phospho-D-ribosyl)-4-imidazolecarboxamide (R04640, EC 5.3.1.16). Catalysed by phosphoribosyl isomerase A: priA (J7W19_07965).
(5) N-(5'-Phospho-D-1'-ribulosylformimino)-5-amino-1-(5''-phospho-D-ribosyl)-4-imidazolecarboxamide => D-erythro-1-(Imidazol-4-yl)glycerol 3-phosphate. N-(5'-Phospho-D-1'-ribulosylformimino)-5-amino-1-(5''-phospho-D-ribosyl)-4-imidazolecarboxamide + L-Glutamine <=> D-erythro-1-(Imidazol-4-yl)glycerol 3-phosphate + 1-(5'-Phosphoribosyl)-5-amino-4-imidazolecarboxamide + L-Glutamate (R04558, EC 4.3.2.10). Catalysed by imidazole glycerol-phosphate synthase subunit HisF: hisF (J7W19_07955); imidazole glycerol-phosphate synthase subunit HisH: hisH (J7W19_07970).
(6) D-erythro-1-(Imidazol-4-yl)glycerol 3-phosphate => 3-(Imidazol-4-yl)-2-oxopropyl phosphate. D-erythro-1-(Imidazol-4-yl)glycerol 3-phosphate <=> 3-(Imidazol-4-yl)-2-oxopropyl phosphate + H2O (R03457, EC 4.2.1.19). Catalysed by imidazoleglycerol-phosphate dehydratase: hisB (J7W19_07980).
(7) 3-(Imidazol-4-yl)-2-oxopropyl phosphate => L-Histidinol phosphate. L-Histidinol phosphate + 2-Oxoglutarate <=> 3-(Imidazol-4-yl)-2-oxopropyl phosphate + L-Glutamate (R03243, EC 2.6.1.9). Catalysed by histidinol-phosphate aminotransferase: J7W19_07180, J7W19_07985, hisC (J7W19_16530), J7W19_17105.
(8) L-Histidinol phosphate => L-Histidinol. L-Histidinol phosphate + H2O <=> L-Histidinol + Orthophosphate (R03013, EC 3.1.3.15). Catalysed by histidinol-phosphatase: hisN (J7W19_21540).
(9) L-Histidinol => L-Histidinal. L-Histidinol + NAD+ <=> L-Histidinal + NADH + H+ (R03012, EC 1.1.1.23). Catalysed by histidinol dehydrogenase: hisD (J7W19_07990).
(10) L-Histidinal => L-Histidine. L-Histidinal + H2O + NAD+ <=> L-Histidine + NADH + H+ (R01163, EC 1.1.1.23). Catalysed by histidinol dehydrogenase: hisD.

## Glycolysis, core module involving three-carbon compounds (module M00002, complete in this genome)
(1) Glycerone phosphate <=> D-Glyceraldehyde 3-phosphate. D-Glyceraldehyde 3-phosphate <=> Glycerone phosphate (R01015, EC 5.3.1.1). Catalysed by triosephosphate isomerase (TIM): J7W19_07520.
(2) D-Glyceraldehyde 3-phosphate <=> 3-Phospho-D-glyceroyl phosphate. D-Glyceraldehyde 3-phosphate + Orthophosphate + NAD+ <=> 3-Phospho-D-glyceroyl phosphate + NADH + H+ (R01061, EC 1.2.1.12). Catalysed by glyceraldehyde 3-phosphate dehydrogenase (phosphorylating): gap (J7W19_07530), J7W19_27980.
(3) 3-Phospho-D-glyceroyl phosphate <=> 3-Phospho-D-glycerate. ATP + 3-Phospho-D-glycerate <=> ADP + 3-Phospho-D-glyceroyl phosphate (R01512, EC 2.7.2.3). Catalysed by phosphoglycerate kinase: J7W19_07525.
(4) 3-Phospho-D-glycerate <=> 2-Phospho-D-glycerate. 2-Phospho-D-glycerate <=> 3-Phospho-D-glycerate (R01518, EC 5.4.2.11). Catalysed by 2,3-bisphosphoglycerate-dependent phosphoglycerate mutase: J7W19_18715.
(5) 2-Phospho-D-glycerate <=> Phosphoenolpyruvate. 2-Phospho-D-glycerate <=> Phosphoenolpyruvate + H2O (R00658, EC 4.2.1.11). Catalysed by enolase 1/2/3: eno (J7W19_12675).
(6) Phosphoenolpyruvate => Pyruvate. ATP + Pyruvate <=> ADP + Phosphoenolpyruvate (R00200, EC 2.7.1.40). Catalysed by pyruvate kinase: pyk (J7W19_07735), pyk (J7W19_22480).

## Threonine biosynthesis, aspartate => homoserine => threonine (module M00018, complete in this genome)
(1) L-Aspartate => 4-Phospho-L-aspartate. Reaction R00480 (J7W19_17160), as in step 1 of module M00016.
(2) 4-Phospho-L-aspartate => L-Aspartate 4-semialdehyde. Reaction R02291 (J7W19_10825), as in step 2 of module M00016.
(3) L-Aspartate 4-semialdehyde => L-Homoserine. L-Homoserine + NAD+ <=> L-Aspartate 4-semialdehyde + NADH + H+ (R01773, EC 1.1.1.3). Catalysed by homoserine dehydrogenase: J7W19_22175. Alternatively: L-Homoserine + NADP+ <=> L-Aspartate 4-semialdehyde + NADPH + H+ (R01775, EC 1.1.1.3). Catalysed by homoserine dehydrogenase: J7W19_22175.
(4) L-Homoserine => O-Phospho-L-homoserine. ATP + L-Homoserine <=> ADP + O-Phospho-L-homoserine (R01771, EC 2.7.1.39). Catalysed by homoserine kinase: J7W19_22185.
(5) O-Phospho-L-homoserine => L-Threonine. O-Phospho-L-homoserine + H2O <=> L-Threonine + Orthophosphate (R01466, EC 4.2.3.1). Catalysed by threonine synthase: J7W19_18960, J7W19_22180, J7W19_25375.

## Ornithine biosynthesis, glutamate => ornithine (module M00028, complete in this genome)
(1) L-Glutamate => N-Acetyl-L-glutamate. Acetyl-CoA + L-Glutamate <=> CoA + N-Acetyl-L-glutamate (R00259, EC 2.3.1.1). Catalysed by amino-acid N-acetyltransferase: J7W19_18135; glutamate N-acetyltransferase / amino-acid N-acetyltransferase: argJ (J7W19_01330), argJ (J7W19_05495); N-acetylglutamate synthase: J7W19_21095.
(2) N-Acetyl-L-glutamate => N-Acetyl-L-glutamate 5-phosphate. ATP + N-Acetyl-L-glutamate <=> ADP + N-Acetyl-L-glutamate 5-phosphate (R02649, EC 2.7.2.8). Catalysed by acetylglutamate kinase: argB (J7W19_01325), argB (J7W19_05490).
(3) N-Acetyl-L-glutamate 5-phosphate => N-Acetyl-L-glutamate 5-semialdehyde. N-Acetyl-L-glutamate 5-semialdehyde + Orthophosphate + NADP+ <=> N-Acetyl-L-glutamate 5-phosphate + NADPH + H+ (R03443, EC 1.2.1.38). Catalysed by N-acetyl-gamma-glutamyl-phosphate reductase: J7W19_01335, J7W19_05500.
(4) N-Acetyl-L-glutamate 5-semialdehyde => N-Acetylornithine. N-Acetylornithine + 2-Oxoglutarate <=> N-Acetyl-L-glutamate 5-semialdehyde + L-Glutamate (R02283, EC 2.6.1.11). Catalysed by acetylornithine/N-succinyldiaminopimelate aminotransferase: J7W19_01320, J7W19_05485.
(5) N-Acetylornithine => L-Ornithine. N-Acetylornithine + L-Glutamate <=> L-Ornithine + N-Acetyl-L-glutamate (R02282, EC 2.3.1.35). Catalysed by glutamate N-acetyltransferase / amino-acid N-acetyltransferase: argJ.

## Pentose phosphate pathway, non-oxidative phase, fructose-6P => ribose-5P (module M00007, complete in this genome)
(1) D-Fructose 6-phosphate + D-Glyceraldehyde 3-phosphate <=> D-Erythrose 4-phosphate + D-Xylulose 5-phosphate (R01067, EC 2.2.1.1). Catalysed by transketolase: J7W19_07480.
(2) D-Erythrose 4-phosphate + D-Fructose 6-phosphate <=> Sedoheptulose 7-phosphate + D-Glyceraldehyde 3-phosphate. Sedoheptulose 7-phosphate + D-Glyceraldehyde 3-phosphate <=> D-Erythrose 4-phosphate + D-Fructose 6-phosphate (R08575, EC 2.2.1.2). Catalysed by transaldolase: tal (J7W19_07485), J7W19_24635.
(3) Sedoheptulose 7-phosphate + D-Glyceraldehyde 3-phosphate <=> D-Ribose 5-phosphate + D-Xylulose 5-phosphate (R01641, EC 2.2.1.1). Catalysed by transketolase: J7W19_07480.
(4) D-Xylulose 5-phosphate <=> D-Ribulose 5-phosphate. D-Ribulose 5-phosphate <=> D-Xylulose 5-phosphate (R01529, EC 5.1.3.1). Catalysed by ribulose-phosphate 3-epimerase: rpe (J7W19_04855).
(5) D-Ribulose 5-phosphate <=> D-Ribose 5-phosphate. D-Ribose 5-phosphate <=> D-Ribulose 5-phosphate (R01056, EC 5.3.1.6). Catalysed by ribose 5-phosphate isomerase B: J7W19_10700.

## Serine biosynthesis, glycerate-3P => serine (module M00020, complete in this genome)
(1) 3-Phospho-D-glycerate <=> 3-Phosphonooxypyruvate. 3-Phospho-D-glycerate + NAD+ <=> 3-Phosphonooxypyruvate + NADH + H+ (R01513, EC 1.1.1.95). Catalysed by D-3-phosphoglycerate dehydrogenase / 2-oxoglutarate reductase: J7W19_23030.
(2) 3-Phosphonooxypyruvate <=> O-Phospho-L-serine. O-Phospho-L-serine + 2-Oxoglutarate <=> 3-Phosphonooxypyruvate + L-Glutamate (R04173, EC 2.6.1.52). Catalysed by phosphoserine aminotransferase: serC (J7W19_19345), serC (J7W19_29570), J7W19_30345.
(3) O-Phospho-L-serine => L-Serine. O-Phospho-L-serine + H2O <=> L-Serine + Orthophosphate (R00582, EC 3.1.3.3). Catalysed by phosphoserine phosphatase: serB (J7W19_06930).

## Citrate cycle, first carbon oxidation, oxaloacetate => 2-oxoglutarate (module M00010, complete in this genome)
(1) Oxaloacetate + Acetyl-CoA => Citrate. Citrate + CoA <=> Acetyl-CoA + H2O + Oxaloacetate (R00351, EC 2.3.3.1). Catalysed by citrate synthase: J7W19_11245, J7W19_19470.
(2) Citrate => Isocitrate. Citrate <=> cis-Aconitate + H2O (R01325, EC 4.2.1.3). Catalysed by aconitate hydratase A / 2-methylisocitrate dehydratase: acnA (J7W19_24870). Then: Isocitrate <=> cis-Aconitate + H2O (R01900, EC 4.2.1.3). Catalysed by aconitate hydratase A / 2-methylisocitrate dehydratase: acnA. Alternatively: Citrate <=> Isocitrate (R01324, EC 4.2.1.3). Catalysed by aconitate hydratase A / 2-methylisocitrate dehydratase: acnA.
(3) Isocitrate => 2-Oxoglutarate. Isocitrate + NADP+ <=> Oxalosuccinate + NADPH + H+ (R01899, EC 1.1.1.42). Catalysed by isocitrate dehydrogenase: J7W19_28050. Then: Oxalosuccinate <=> 2-Oxoglutarate + CO2 (R00268, EC 1.1.1.42). Catalysed by isocitrate dehydrogenase: J7W19_28050. Alternatively: Isocitrate + NADP+ <=> 2-Oxoglutarate + CO2 + NADPH + H+ (R00267, EC 1.1.1.42). Catalysed by isocitrate dehydrogenase: J7W19_28050.

## Proline biosynthesis, glutamate => proline (module M00015, complete in this genome)
(1) L-Glutamate => L-Glutamyl 5-phosphate. ATP + L-Glutamate <=> ADP + L-Glutamyl 5-phosphate (R00239, EC 2.7.2.11). Catalysed by glutamate 5-kinase: J7W19_10510.
(2) L-Glutamyl 5-phosphate => L-Glutamate 5-semialdehyde. L-Glutamate 5-semialdehyde + Orthophosphate + NADP+ <=> L-Glutamyl 5-phosphate + NADPH + H+ (R03313, EC 1.2.1.41). Catalysed by glutamate-5-semialdehyde dehydrogenase: J7W19_10500.
(3) L-Glutamate 5-semialdehyde => (S)-1-Pyrroline-5-carboxylate. L-Glutamate 5-semialdehyde <=> (S)-1-Pyrroline-5-carboxylate + H2O (R03314). Non-enzymatic.
(4) (S)-1-Pyrroline-5-carboxylate => L-Proline. L-Proline + NADP+ <=> (S)-1-Pyrroline-5-carboxylate + NADPH + H+ (R01251, EC 1.5.1.2). Catalysed by pyrroline-5-carboxylate reductase: proC (J7W19_14775).

## Arginine biosynthesis, ornithine => arginine (module M00844, complete in this genome)
(1) Carbamoyl phosphate + L-Ornithine => L-Citrulline. Carbamoyl phosphate + L-Ornithine <=> Orthophosphate + L-Citrulline (R01398, EC 2.1.3.3). Catalysed by ornithine carbamoyltransferase: argF (J7W19_00545), argF (J7W19_24795), argF (J7W19_31755).
(2) L-Citrulline + L-Aspartate => N-(L-Arginino)succinate. ATP + L-Citrulline + L-Aspartate <=> AMP + Diphosphate + N-(L-Arginino)succinate (R01954, EC 6.3.4.5). Catalysed by argininosuccinate synthase: J7W19_05375.
(3) N-(L-Arginino)succinate => L-Arginine + Fumarate. N-(L-Arginino)succinate <=> Fumarate + L-Arginine (R01086, EC 4.3.2.1). Catalysed by argininosuccinate lyase: argH (J7W19_05370).

## Methionine biosynthesis, aspartate => homoserine => methionine (module M00017, partly present)
(1) L-Aspartate => 4-Phospho-L-aspartate. Reaction R00480 (J7W19_17160), as in step 1 of module M00016.
(2) 4-Phospho-L-aspartate => L-Aspartate 4-semialdehyde. Reaction R02291 (J7W19_10825), as in step 2 of module M00016.
(3) L-Aspartate 4-semialdehyde => L-Homoserine. Reaction R01773 (J7W19_22175), as in step 3 of module M00018. Alternatively: Reaction R01775 (J7W19_22175), as in step 3 of module M00018.
(4) L-Homoserine => O-Succinyl-L-homoserine. Reaction R01777.
(5) O-Succinyl-L-homoserine => L-Cystathionine. O-Succinyl-L-homoserine + L-Cysteine <=> L-Cystathionine + Succinate (R03260, EC 2.5.1.48). Catalysed by cystathionine gamma-synthase: J7W19_20455.
(6) From the product of step 3: L-Homoserine => O-Phospho-L-homoserine. Reaction R01771 (J7W19_22185), as in step 4 of module M00018.
(7) O-Phospho-L-homoserine => L-Cystathionine. Reaction R13363.
(8) L-Cystathionine => L-Homocysteine. L-Cystathionine + H2O <=> L-Homocysteine + Ammonia + Pyruvate (R01286, EC 4.4.1.13). Catalysed by cysteine-S-conjugate beta-lyase: J7W19_01030, J7W19_02610.
(9) L-Homocysteine => L-Methionine. 5-Methyltetrahydrofolate + L-Homocysteine <=> Tetrahydrofolate + L-Methionine (R00946, EC 2.1.1.13). Catalysed by 5-methyltetrahydrofolate--homocysteine methyltransferase: metH (J7W19_05990). Alternatively: 5-Methyltetrahydropteroyltri-L-glutamate + L-Homocysteine <=> Tetrahydropteroyltri-L-glutamate + L-Methionine (R04405, EC 2.1.1.14). Catalysed by 5-methyltetrahydropteroyltriglutamate--homocysteine methyltransferase: metE (J7W19_27725).

## Shikimate pathway, phosphoenolpyruvate + erythrose-4P => chorismate (module M00022, partly present)
(1) Phosphoenolpyruvate + D-Erythrose 4-phosphate => 2-Dehydro-3-deoxy-D-arabino-heptonate 7-phosphate. Phosphoenolpyruvate + D-Erythrose 4-phosphate + H2O <=> 2-Dehydro-3-deoxy-D-arabino-heptonate 7-phosphate + Orthophosphate (R01826, EC 2.5.1.54). Catalysed by 3-deoxy-7-phosphoheptulonate synthase: J7W19_08340.
(2) 2-Dehydro-3-deoxy-D-arabino-heptonate 7-phosphate => 3-Dehydroquinate. 2-Dehydro-3-deoxy-D-arabino-heptonate 7-phosphate <=> 3-Dehydroquinate + Orthophosphate (R03083, EC 4.2.3.4). Catalysed by 3-dehydroquinate synthase: aroB (J7W19_04975).
(3) 3-Dehydroquinate => 3-Dehydroshikimate. 3-Dehydroquinate <=> 3-Dehydroshikimate + H2O (R03084, EC 4.2.1.10). Catalysed by 3-dehydroquinate dehydratase II: aroQ (J7W19_04970).
(4) 3-Dehydroshikimate => Shikimate. Reaction R02413.
(5) Shikimate => Shikimate 3-phosphate. ATP + Shikimate <=> ADP + Shikimate 3-phosphate (R02412, EC 2.7.1.71). Catalysed by shikimate kinase: J7W19_04980.
(6) Shikimate 3-phosphate => 5-O-(1-Carboxyvinyl)-3-phosphoshikimate. Phosphoenolpyruvate + Shikimate 3-phosphate <=> Orthophosphate + 5-O-(1-Carboxyvinyl)-3-phosphoshikimate (R03460, EC 2.5.1.19). Catalysed by 3-phosphoshikimate 1-carboxyvinyltransferase: aroA (J7W19_21560).
(7) 5-O-(1-Carboxyvinyl)-3-phosphoshikimate => Chorismate. 5-O-(1-Carboxyvinyl)-3-phosphoshikimate <=> Chorismate + Orthophosphate (R01714, EC 4.2.3.5). Catalysed by chorismate synthase: aroC (J7W19_04985).

## Tryptophan biosynthesis, chorismate => tryptophan (module M00023, partly present)
(1) Chorismate => Anthranilate. Chorismate + Ammonia <=> Anthranilate + Pyruvate + H2O (R00985, EC 4.1.3.27). Catalysed by anthranilate synthase component I: J7W19_07935. Alternatively: Chorismate + L-Glutamine <=> Anthranilate + Pyruvate + L-Glutamate (R00986, EC 4.1.3.27). Catalysed by anthranilate synthase component I: J7W19_07935.
(2) Anthranilate => N-(5-Phospho-D-ribosyl)anthranilate. N-(5-Phospho-D-ribosyl)anthranilate + Diphosphate <=> Anthranilate + 5-Phospho-alpha-D-ribose 1-diphosphate (R01073, EC 2.4.2.18). Catalysed by anthranilate phosphoribosyltransferase: trpD (J7W19_08505).
(3) N-(5-Phospho-D-ribosyl)anthranilate <=> 1-(2-Carboxyphenylamino)-1-deoxy-D-ribulose 5-phosphate (R03509, EC 5.3.1.24). Catalysed by phosphoribosyl isomerase A: priA.
(4) 1-(2-Carboxyphenylamino)-1-deoxy-D-ribulose 5-phosphate => Indoleglycerol phosphate. 1-(2-Carboxyphenylamino)-1-deoxy-D-ribulose 5-phosphate <=> Indoleglycerol phosphate + CO2 + H2O (R03508, EC 4.1.1.48). Catalysed by indole-3-glycerol phosphate synthase: trpC (J7W19_07915).
(5) Indoleglycerol phosphate => L-Tryptophan. L-Serine + Indoleglycerol phosphate <=> L-Tryptophan + D-Glyceraldehyde 3-phosphate + H2O (R02722, EC 4.2.1.20). Catalysed by tryptophan synthase alpha chain: J7W19_07905; tryptophan synthase beta chain: trpB (J7W19_07910).

## Phenylalanine biosynthesis, chorismate => phenylpyruvate => phenylalanine (module M00024, partly present)
(1) Chorismate <=> Prephenate (R01715, EC 5.4.99.5). Catalysed by chorismate mutase: J7W19_07770; chorismate mutase: J7W19_19600.
(2) Prephenate => Phenylpyruvate. Prephenate <=> Phenylpyruvate + H2O + CO2 (R01373, EC 4.2.1.51). Catalysed by prephenate dehydratase: pheA (J7W19_16690).
(3) Phenylpyruvate => L-Phenylalanine. L-Phenylalanine + 2-Oxoglutarate <=> Phenylpyruvate + L-Glutamate (R00694, EC 2.6.1.1, 2.6.1.9). Catalysed by aspartate aminotransferase: J7W19_14030; histidinol-phosphate aminotransferase: J7W19_07180, J7W19_07985, hisC, J7W19_17105.

## Tyrosine biosynthesis, chorismate => HPP => tyrosine (module M00025, partly present)
(1) Chorismate => Prephenate. Reaction R01715 (J7W19_07770, J7W19_19600), as in step 1 of module M00024.
(2) Prephenate => 3-(4-Hydroxyphenyl)pyruvate. Prephenate + NAD+ <=> 3-(4-Hydroxyphenyl)pyruvate + CO2 + NADH + H+ (R01728, EC 1.3.1.12). Catalysed by prephenate dehydrogenase: J7W19_06660.
(3) 3-(4-Hydroxyphenyl)pyruvate => L-Tyrosine. L-Tyrosine + 2-Oxoglutarate <=> 3-(4-Hydroxyphenyl)pyruvate + L-Glutamate (R00734, EC 2.6.1.1, 2.6.1.9). Catalysed by aspartate aminotransferase: J7W19_14030; histidinol-phosphate aminotransferase: J7W19_07180, J7W19_07985, hisC, J7W19_17105.

## Isoleucine biosynthesis, pyruvate => 2-oxobutanoate (module M00535, partly present)
(1) Pyruvate => (R)-2-Methylmalate. Reaction R07399.
(2) (R)-2-Methylmalate => 2-Methylmaleate. (R)-2-Methylmalate <=> 2-Methylmaleate + H2O (R03896, EC 4.2.1.35). Catalysed by 3-isopropylmalate/(R)-2-methylmalate dehydratase large subunit: leuC (J7W19_23315), J7W19_27545; 3-isopropylmalate/(R)-2-methylmalate dehydratase small subunit: leuD (J7W19_23320), J7W19_27560.
(3) 2-Methylmaleate => D-erythro-3-Methylmalate. 2-Methylmaleate + H2O <=> D-erythro-3-Methylmalate (R03898, EC 4.2.1.35). Catalysed by 3-isopropylmalate/(R)-2-methylmalate dehydratase large subunit: leuC, J7W19_27545; 3-isopropylmalate/(R)-2-methylmalate dehydratase small subunit: leuD, J7W19_27560.
(4) D-erythro-3-Methylmalate => 2-Oxobutanoate. 2-Oxobutanoate + CO2 + NADH + H+ <=> D-erythro-3-Methylmalate + NAD+ (R00994, EC 1.1.1.85). Catalysed by 3-isopropylmalate dehydrogenase: J7W19_23150, J7W19_27550.

## Formaldehyde assimilation, ribulose monophosphate pathway (module M00345, partly present)
(1) D-Ribulose 5-phosphate + Formaldehyde <=> D-arabino-Hex-3-ulose 6-phosphate. Reaction R05338.
(2) D-arabino-Hex-3-ulose 6-phosphate <=> D-Fructose 6-phosphate. Reaction R05339.
(3) D-Fructose 6-phosphate <=> D-Fructose 1,6-bisphosphate. ATP + D-Fructose 6-phosphate <=> ADP + D-Fructose 1,6-bisphosphate (R00756, EC 2.7.1.11). Catalysed by ATP-dependent phosphofructokinase / diphosphate-dependent phosphofructokinase: J7W19_08355, J7W19_22495, J7W19_30475.
(4) D-Fructose 1,6-bisphosphate <=> D-Glyceraldehyde 3-phosphate. D-Fructose 1,6-bisphosphate <=> Glycerone phosphate + D-Glyceraldehyde 3-phosphate (R01068, EC 4.1.2.13). Catalysed by fructose-bisphosphate aldolase, class II: fbaA (J7W19_15230), J7W19_18905.

## Further reactions
* L-Threonine => 2-Oxobutanoate. L-Threonine <=> 2-Oxobutanoate + Ammonia (R00996, EC 4.3.1.19). Catalysed by threonine dehydratase: J7W19_11160, J7W19_20465.
* L-Methionine => S-Adenosyl-L-methionine. Orthophosphate + Diphosphate + S-Adenosyl-L-methionine <=> ATP + L-Methionine + H2O (R00177, EC 2.5.1.6). Catalysed by S-adenosylmethionine synthetase: metK (J7W19_04880).
* L-Arogenate => L-Phenylalanine. L-Arogenate <=> L-Phenylalanine + H2O + CO2 (R00691, EC 4.2.1.51). Catalysed by prephenate dehydratase: pheA.
* O-Acetyl-L-serine + Hydrogen sulfide => L-Cysteine. O-Acetyl-L-serine + Hydrogen sulfide <=> L-Cysteine + Acetate (R00897, EC 2.5.1.47). Catalysed by cysteine synthase: J7W19_00050.
* L-Serine + L-Homocysteine => L-Cystathionine. L-Serine + L-Homocysteine <=> L-Cystathionine + H2O (R01290, EC 4.2.1.22). Catalysed by cystathionine beta-synthase: J7W19_12525.
* D-Ribose 5-phosphate => 5-Phospho-alpha-D-ribose 1-diphosphate. ATP + D-Ribose 5-phosphate <=> AMP + 5-Phospho-alpha-D-ribose 1-diphosphate (R01049, EC 2.7.6.1). Catalysed by ribose-phosphate pyrophosphokinase: J7W19_12795.
* L-Aspartate 4-semialdehyde => L-2,4-Diaminobutanoate. L-Glutamate + L-Aspartate 4-semialdehyde <=> 2-Oxoglutarate + L-2,4-Diaminobutanoate (R06977, EC 2.6.1.76). Catalysed by diaminobutyrate-2-oxoglutarate transaminase: J7W19_24270.
* 3-Methyl-2-oxobutanoic acid => alpha-Isopropylmalate. alpha-Isopropylmalate + CoA <=> Acetyl-CoA + 3-Methyl-2-oxobutanoic acid + H2O (R01213, EC 2.3.3.13). Catalysed by 2-isopropylmalate synthase: leuA (J7W19_10230), cimA (J7W19_23180).
* alpha-Isopropylmalate => (2R,3S)-3-Isopropylmalate. (2R,3S)-3-Isopropylmalate <=> alpha-Isopropylmalate (R10170, EC 4.2.1.33). Catalysed by 3-isopropylmalate/(R)-2-methylmalate dehydratase large subunit: leuC, J7W19_27545; 3-isopropylmalate/(R)-2-methylmalate dehydratase small subunit: leuD, J7W19_27560.
* (2R,3S)-3-Isopropylmalate => 4-Methyl-2-oxopentanoate. (2R,3S)-3-Isopropylmalate + NAD+ <=> 4-Methyl-2-oxopentanoate + CO2 + NADH + H+ (R10052, EC 1.1.1.85). Catalysed by 3-isopropylmalate dehydrogenase: J7W19_23150, J7W19_27550.
* L-Aspartate <=> Oxaloacetate. L-Aspartate + 2-Oxoglutarate <=> Oxaloacetate + L-Glutamate (R00355, EC 2.6.1.1). Catalysed by aspartate aminotransferase: J7W19_14030.
* L-Aspartate => L-Asparagine. ATP + L-Aspartate + L-Glutamine + H2O <=> AMP + Diphosphate + L-Asparagine + L-Glutamate (R00578, EC 6.3.5.4). Catalysed by asparagine synthase (glutamine-hydrolysing): asnB (J7W19_00390), asnB (J7W19_03220), asnB (J7W19_06450), J7W19_23190, J7W19_25185, asnB (J7W19_25980).
* L-Glutamate => L-Glutamine. ATP + L-Glutamate + Ammonia <=> ADP + Orthophosphate + L-Glutamine (R00253, EC 6.3.1.2). Catalysed by glutamine synthetase: J7W19_05780, glnA (J7W19_08725), glnA (J7W19_08875), J7W19_20400, J7W19_30665.
* L-Glutamine => L-Glutamate. 2 L-Glutamate + NADP+ <=> L-Glutamine + 2-Oxoglutarate + NADPH + H+ (R00114, EC 1.4.1.13). Catalysed by glutamate synthase (NADPH) large chain: gltB (J7W19_07885); glutamate synthase (NADPH) small chain: J7W19_07880.
* L-Threonine <=> Glycine. L-Threonine <=> Glycine + Acetaldehyde (R00751, EC 4.1.2.48). Catalysed by threonine aldolase: J7W19_03785.
* Glycine <=> L-Serine. 5,10-Methylenetetrahydrofolate + Glycine + H2O <=> Tetrahydrofolate + L-Serine (R00945, EC 2.1.2.1). Catalysed by glycine hydroxymethyltransferase: J7W19_22225, J7W19_22760.
* L-Serine => Pyruvate. L-Serine <=> Pyruvate + Ammonia (R00220, EC 4.3.1.17, 4.3.1.19). Catalysed by L-serine dehydratase: J7W19_22755; threonine dehydratase: J7W19_11160, J7W19_20465.
* 2-Oxoglutarate <=> L-Glutamate. L-Alanine + 2-Oxoglutarate <=> Pyruvate + L-Glutamate (R00258, EC 2.6.1.2). Catalysed by alanine-synthesizing transaminase: J7W19_20535.
* (S)-1-Pyrroline-5-carboxylate => L-Proline. L-Proline + NAD+ <=> (S)-1-Pyrroline-5-carboxylate + NADH + H+ (R01248, EC 1.5.1.2). Catalysed by pyrroline-5-carboxylate reductase: proC.
* O-Phospho-L-serine => L-Cysteine. O-Phospho-L-serine + Hydrogen sulfide <=> L-Cysteine + Orthophosphate (R07274, EC 2.5.1.47). Catalysed by cysteine synthase: J7W19_00050.
* L-Phenylalanine => L-Tyrosine. Tetrahydrobiopterin + L-Phenylalanine + Oxygen <=> Dihydrobiopterin + L-Tyrosine + H2O (R01795, EC 1.14.16.1). Catalysed by phenylalanine-4-hydroxylase: J7W19_27525.
* L-Histidinol => L-Histidine. L-Histidinol + 2 NAD+ + H2O <=> L-Histidine + 2 NADH + 2 H+ (R01158, EC 1.1.1.23). Catalysed by histidinol dehydrogenase: hisD.
* L-Leucine <=> 4-Methyl-2-oxopentanoate. L-Leucine + 2-Oxoglutarate <=> 4-Methyl-2-oxopentanoate + L-Glutamate (R01090, EC 2.6.1.42). Catalysed by branched-chain amino acid aminotransferase: J7W19_01950, J7W19_05225, J7W19_23155.

## Modules complete in this genome
* Valine/isoleucine biosynthesis, pyruvate => valine / 2-oxobutanoate => isoleucine (M00019)
* Serine biosynthesis, glycerate-3P => serine (M00020)
* Histidine biosynthesis, PRPP => histidine (M00026)
* Ornithine biosynthesis, glutamate => ornithine (M00028)
* Citrate cycle, first carbon oxidation, oxaloacetate => 2-oxoglutarate (M00010)
* Glycolysis, core module involving three-carbon compounds (M00002)
* PRPP biosynthesis, ribose-5P => PRPP (M00005)
* Pentose phosphate pathway, non-oxidative phase, fructose-6P => ribose-5P (M00007)
* Proline biosynthesis, glutamate => proline (M00015)
* Lysine biosynthesis, succinyl-DAP pathway, aspartate => lysine (M00016)
* Threonine biosynthesis, aspartate => homoserine => threonine (M00018)
* Isoleucine biosynthesis, threonine => 2-oxobutanoate => isoleucine (M00570)
* Leucine biosynthesis, 2-oxoisovalerate => 2-oxoisocaproate (M00432)
* Arginine biosynthesis, ornithine => arginine (M00844)
